One subsystem of CoolingWater_MM_SEED_model (rprops/Ramlibacter--CW), a genome-scale metabolic model of an organism or community that the file does not name: 5 reactions and 8 genes.
The model file names no subsystems; reactions are grouped by the subsystem or pathway that their identifiers have in BiGG, VMH, KEGG or MetaCyc, so a group may be only a fragment of its pathway.

- H2O + NAD + D-Glyceraldehyde -> NADH + 2 H+ + Glycerate in the cytosol_1. D Glyceraldehyde NAD plus oxidoreductase c1 (EC 1.2.1.3), encoded by Ga0182881_110011.
- H2O + NAD + D-Glyceraldehyde -> NADH + 2 H+ + Glycerate in the cytosol_2. D Glyceraldehyde NAD plus oxidoreductase c2 (EC 1.2.1.3), encoded by Ga0182890_10112.
- ATP + Glycerol <-> ADP + H+ + Glycerol-3-phosphate in the cytosol_3. ATP glycerol 3 phosphotransferase c3 (EC 2.7.1.30), encoded by Ga0182879_106311.
- NAD + Glycerol <-> NADH + H+ + D-Glyceraldehyde in the cytosol_3. Glycerol NAD plus oxidoreductase c3 (EC 1.1.1.-, 1.1.1.1, 1.1.1.21), encoded by Ga0182879_101648 or Ga0182879_109839 or Ga0182879_101365.
- H2O + NAD + D-Glyceraldehyde -> NADH + 2 H+ + Glycerate in the cytosol_3. D Glyceraldehyde NAD plus oxidoreductase c3 (EC 1.2.1.3), encoded by Ga0182879_10892 or Ga0182879_101115.

Genes: Ga0182881_110011, Ga0182890_10112, Ga0182879_106311, Ga0182879_101648, Ga0182879_109839, Ga0182879_101365, Ga0182879_10892, Ga0182879_101115

Subsystem: Glycerolipid metabolism